Glycerophospholipid metabolism in Streptococcus agalactiae MRI Z1 012
Subsystem of AGORA2 Streptococcus agalactiae MRI Z1 012, a genome-scale metabolic model of Streptococcus agalactiae MRI Z1 012, version 2.01. It holds 132 reactions and 45 genes.

1. 14-methyl-hexa-decanoyl-ACP[acyl-carrier-protein] transferase (AIHPDCOATA), EC 2.3.1.180
   14-methyl-hexa-decanoyl-ACP + CoA <-> acyl carrier protein + fa12coa,Anteiso-C17:0 CoA Anteisoheptadecanoyl-CoA  (cytosol)
   Genes: SAG0139_RS117935 or fabD [WP_001044779.1]
   MetaNetX MNXR53361

2. 2-methylbutanoyl-CoA[acyl-carrier-protein] transferase (2MBCOATA), EC 2.3.1.180
   2-methylbutanoyl-CoA(4-) + acyl carrier protein <-> 2-methylbutanoyl-ACP,2-methylbutyryl-ACP + CoA  (cytosol)
   Genes: fabD [WP_001044779.1] or SAG0139_RS117935
   MetaNetX MNXR53357

3. 12-methyl-tetra-decanoyl-ACP[acyl-carrier-protein] transferase (AIPDCOATA), EC 2.3.1.180
   12-methyl-tetra-decanoyl-ACP + CoA <-> acyl carrier protein + fa4coa,Anteiso-C15:0 CoA Anteisopentadecanoyl-CoA  (cytosol)
   Genes: SAG0139_RS117935 or fabD [WP_001044779.1]
   MetaNetX MNXR53360

4. 2-methylpropionyl-CoA[acyl-carrier-protein] transferase (IBCOATA), EC 2.3.1.180
   acyl carrier protein + isobutyryl-CoA(4-) <-> 2-methylpropionyl-ACP,isobutyryl-ACP + CoA  (cytosol)
   Genes: fabD [WP_001044779.1] or SAG0139_RS117935
   MetaNetX MNXR53359

5. 14-methyl-pentadecanoyl-ACP[acyl-carrier-protein] transferase (IHDCOATA), EC 2.3.1.180
   14-methyl-pentadecanoyl-ACP + CoA <-> acyl carrier protein + fa6coa,Iso-C16:0 CoA Isohexadecanoyl-CoA  (cytosol)
   Genes: fabD [WP_001044779.1] or SAG0139_RS117935
   MetaNetX MNXR53365

6. 15-methyl-hexa-decanoyl-ACP[acyl-carrier-protein] transferase (IHPDCOATA), EC 2.3.1.180
   15-methyl-hexa-decanoyl-ACP + CoA <-> acyl carrier protein + fa11coa, Iso-C17:0 CoA Isoheptadecanoyl-CoA  (cytosol)
   Genes: fabD [WP_001044779.1] or SAG0139_RS117935
   MetaNetX MNXR53363

7. 13-methyl-tetra-decanoyl-ACP[acyl-carrier-protein] transferase (IPDCOATA), EC 2.3.1.180
   13-methyl-tetra-decanoyl-ACP + CoA <-> acyl carrier protein + fa3coa,Iso-C15:0 CoA Isopentadecanoyl-CoA  (cytosol)
   Genes: SAG0139_RS117935 or fabD [WP_001044779.1]
   MetaNetX MNXR53362

8. 12-methyl-tridecanoyl-ACP[acyl-carrier-protein] transferase (ITDCOATA), EC 2.3.1.180
   12-methyl-tridecanoyl-ACP + CoA <-> acyl carrier protein + fa1coa,Iso-C14:0 CoA Isotetradecanoyl-CoA  (cytosol)
   Genes: SAG0139_RS117935 or fabD [WP_001044779.1]
   MetaNetX MNXR53364

9. 3-methylbutanoyl-CoA[acyl-carrier-protein] transferase (IVCOATA), EC 2.3.1.180
   acyl carrier protein + Isovaleryl-CoA <-> 3-methylbutanoyl-ACP,isovaleryl-ACP + CoA  (cytosol)
   Genes: SAG0139_RS117935 or fabD [WP_001044779.1]
   MetaNetX MNXR53358

10. hexadecanoyl-ACP[acyl-carrier-protein] transferase (PMTCOATA), EC 2.3.1.180
   CoA + Palmitoyl-ACP (n-C16:0ACP) <-> acyl carrier protein + Palmitoyl-CoA (n-C16:0CoA)  (cytosol)
   Genes: fabD [WP_001044779.1] or SAG0139_RS117935
   MetaNetX MNXR78083

11. stearyl-ACP[acyl-carrier-protein] transferase (STCOATA), EC 2.3.1.180
   CoA + Octadecanoyl-ACP (n-C18:0ACP) <-> acyl carrier protein + Stearoyl-CoA (n-C18:0CoA)  (cytosol)
   Genes: SAG0139_RS117935 or fabD [WP_001044779.1]
   MetaNetX MNXR53368

12. tetradecanoyl-ACP[acyl-carrier-protein] transferase (TDCOATA), EC 2.3.1.180
   CoA + Myristoyl-ACP (n-C14:0ACP) <-> acyl carrier protein + Tetradecanoyl-CoA (n-C14:0CoA)  (cytosol)
   Genes: SAG0139_RS117935 or fabD [WP_001044779.1]
   MetaNetX MNXR53366

13. myristoyl-1-acylglycerol-3-phosphate O-acyltransferase (ACOAAGPAT140), EC 2.3.1.51
   1-tetradecanoyl-sn-glycerol 3-phosphate + Tetradecanoyl-CoA (n-C14:0CoA) -> CoA + 1,2-ditetradecanoyl-sn-glycerol 3-phosphate  (cytosol)
   Genes: SAG0139_RS114400
   MetaNetX MNXR94333

14. CDP-diacylglycerol synthetase (n-C14:0) (DASYN140), EC 2.7.7.41
   CTP + H+ + 1,2-ditetradecanoyl-sn-glycerol 3-phosphate -> CDP-1,2-ditetradecanoylglycerol + Diphosphate  (cytosol)
   Genes: WP_000664688.1 or SAG0139_RS112770
   MetaNetX MNXR82152

15. Phosphatidylglycerol synthase (n-C14:0) (PGSA140), EC 2.7.8.5
   CDP-1,2-ditetradecanoylglycerol + Glycerol 3-phosphate -> CMP + H+ + Phosphatidylglycerophosphate (ditetradecanoyl, n-C14:0)  (cytosol)
   Genes: WP_000239225.1 or SAG0139_RS1000000121390 or SAG0139_RS116560
   MetaNetX MNXR69693

16. phosphatidylglycerol phosphate phosphatase (n-C14:0) (PGPP140), EC 3.1.3.27
   H2O + Phosphatidylglycerophosphate (ditetradecanoyl, n-C14:0) -> Phosphatidylglycerol (ditetradecanoyl, n-C14:0) + phosphate  (cytosol)
   Genes: SAG0139_RS111330
   MetaNetX MNXR94243

17. myristoyl-cardiolipin synthase (CLPNS140), EC 2.7.8.-
   2 Phosphatidylglycerol (ditetradecanoyl, n-C14:0) <-> cardiolipin (tetratetradecanoyl, n-C14:0) + Glycerol  (cytosol)
   Genes: SAG0139_RS115140
   MetaNetX MNXR94338

18. palmitoyl-cardiolipin synthase (CLPNS160), EC 2.7.8.-
   2 Phosphatidylglycerol (dihexadecanoyl, n-C16:0) <-> cardiolipin (tetrahexadecanoyl, n-C16:0) + Glycerol  (cytosol)
   Genes: SAG0139_RS115140
   MetaNetX MNXR80553

19. stearoyl-cardiolipin synthase (CLPNS180), EC 2.7.8.-
   2 Phosphatidylglycerol (dioctadecanoyl, n-C18:0) <-> cardiolipin (tetraoctadecanoyl, n-C18:0) + Glycerol  (cytosol)
   Genes: SAG0139_RS115140
   MetaNetX MNXR80555

20. anteisopentadecanoyl-cardiolipin synthase (CLPNSAI15), EC 2.7.8.-
   2 Phosphatidylglycerol (12-methyl-tetradecanoyl, anteiso-C15) <-> cardiolipin (12-methyl-tetradecanoyl, anteiso-C15) + Glycerol  (cytosol)
   Genes: SAG0139_RS115140
   MetaNetX MNXR80560

21. anteisoheptadecanoyl-cardiolipin synthase (CLPNSAI17), EC 2.7.8.-
   2 Phosphatidylglycerol (14-methyl-hexadecanoyl, anteiso-C17) <-> cardiolipin (14-methyl-hexadecanoyl, anteiso-C17) + Glycerol  (cytosol)
   Genes: SAG0139_RS115140
   MetaNetX MNXR80557

22. isotetradecanoyl-cardiolipin synthase (CLPNSI14), EC 2.7.8.-
   2 Phosphatidylglycerol (12-methyltridecanoyl, iso-C14) <-> cardiolipin (12-methyl-tridecanoyl, iso-C14) + Glycerol  (cytosol)
   Genes: SAG0139_RS115140
   MetaNetX MNXR80558

23. isopentadecanoyl-cardiolipin synthase (CLPNSI15), EC 2.7.8.-
   2 Phosphatidylglycerol (13-methyltetradecanoyl, iso-C15) <-> cardiolipin (13-methyl-tetradecanoyl, iso-C15) + Glycerol  (cytosol)
   Genes: SAG0139_RS115140
   MetaNetX MNXR80559

24. isohexadecanoyl-cardiolipin synthase (CLPNSI16), EC 2.7.8.-
   2 Phosphatidylglycerol (14-methylpentadecanoyl, iso-C16) <-> cardiolipin (14-methyl-pentadecanoyl, iso-C16) + Glycerol  (cytosol)
   Genes: SAG0139_RS115140
   MetaNetX MNXR80561

25. isoheptadecanoyl-cardiolipin synthase (CLPNSI17), EC 2.7.8.-
   2 Phosphatidylglycerol (15-methyl-hexadecanoyl, iso-C17) <-> cardiolipin (15-methyl-hexadecanoyl, iso-C17) + Glycerol  (cytosol)
   Genes: SAG0139_RS115140
   MetaNetX MNXR80556

26. Glycerol dehydrogenase (GLYCDx), EC 1.1.1.6
   Glycerol + NAD+ -> glycerone + H+ + NADH  (cytosol)
   Genes: (SAG0139_RS118075 or SAG0139_RS119460 or WP_000862117.1 or QOR44_RS09470 [WP_000210838.1]) or (WP_000862117.1 or QOR44_RS09470 [WP_000210838.1] or SAG0139_RS119460 or SAG0139_RS118075)
   MetaNetX MNXR69172

27. Glycerol Kinase (GLYK), EC 2.7.1.30
   ATP + Glycerol -> ADP + Glycerol 3-phosphate + H+  (cytosol)
   Genes: SAG0139_RS119390 or glpK [WP_000093527.1]
   Rhea 21647; KEGG R00847; MetaNetX MNXR100348

28. glycerol-3-phosphate acyltransferase (C12:0) (G3PAT120), EC 2.3.1.15
   Dodecanoyl-ACP (n-C12:0ACP) + Glycerol 3-phosphate -> 1-acyl-sn-glycerol 3-phosphate(2-) + acyl carrier protein  (cytosol)
   Genes: WP_001021319.1 or (SAG0139_RS116970 and SAG0139_RS119160)
   MetaNetX MNXR55513

29. 1-tetradecanoyl-sn-glycerol 3-phosphate O-acyltransferase (n-C12:0) (AGPAT120), EC 2.3.1.51
   1-acyl-sn-glycerol 3-phosphate(2-) + Dodecanoyl-ACP (n-C12:0ACP) -> acyl carrier protein + 1,2-didodecanoyl-sn-glycerol 3-phosphate  (cytosol)
   Genes: SAG0139_RS114400
   MetaNetX MNXR68311

30. CDP-diacylglycerol synthetase (n-C12:0) (DASYN120), EC 2.7.7.41
   CTP + H+ + 1,2-didodecanoyl-sn-glycerol 3-phosphate -> CDP-1,2-didodecanoylglycerol + Diphosphate  (cytosol)
   Genes: SAG0139_RS112770 or WP_000664688.1
   MetaNetX MNXR68647

31. Phosphatidylglycerol synthase (n-C12:0) (PGSA120), EC 2.7.8.5
   CDP-1,2-didodecanoylglycerol + Glycerol 3-phosphate -> CMP + H+ + Phosphatidylglycerophosphate (didodecanoyl, n-C12:0)  (cytosol)
   Genes: SAG0139_RS1000000121390 or SAG0139_RS116560 or WP_000239225.1
   MetaNetX MNXR69692

32. phosphatidylglycerol phosphate phosphatase (n-C14:0) (PGPP120), EC 3.1.3.27
   H2O + Phosphatidylglycerophosphate (didodecanoyl, n-C12:0) -> Phosphatidylglycerol (didodecanoyl, n-C12:0) + phosphate  (cytosol)
   Genes: SAG0139_RS111330
   MetaNetX MNXR69680

33. glycerol-3-phosphate acyltransferase (C14:0) (G3PAT140), EC 2.3.1.15
   Glycerol 3-phosphate + Myristoyl-ACP (n-C14:0ACP) -> 1-tetradecanoyl-sn-glycerol 3-phosphate + acyl carrier protein  (cytosol)
   Genes: WP_001021319.1 or (SAG0139_RS119160 and SAG0139_RS116970)
   MetaNetX MNXR69065

34. 1-tetradecanoyl-sn-glycerol 3-phosphate O-acyltransferase (n-C14:0) (AGPAT140), EC 2.3.1.51
   1-tetradecanoyl-sn-glycerol 3-phosphate + Myristoyl-ACP (n-C14:0ACP) -> acyl carrier protein + 1,2-ditetradecanoyl-sn-glycerol 3-phosphate  (cytosol)
   Genes: SAG0139_RS114400
   MetaNetX MNXR81582

35. glycerol-3-phosphate acyltransferase (C14:1) (G3PAT141), EC 2.3.1.15
   Glycerol 3-phosphate + cis-tetradec-7-enoyl-[acyl-carrier protein] (n-C14:1) -> 1-tetradec-7-enoyl-sn-glycerol 3-phosphate + acyl carrier protein  (cytosol)
   Genes: WP_001021319.1 or (SAG0139_RS116970 and SAG0139_RS119160)
   MetaNetX MNXR69066

36. 1-tetradec-7-enoyl-sn-glycerol 3-phosphate O-acyltransferase (n-C14:1) (AGPAT141), EC 2.3.1.51
   1-tetradec-7-enoyl-sn-glycerol 3-phosphate + cis-tetradec-7-enoyl-[acyl-carrier protein] (n-C14:1) -> acyl carrier protein + 1,2-ditetradec-7-enoyl-sn-glycerol 3-phosphate  (cytosol)
   Genes: SAG0139_RS114400
   MetaNetX MNXR68313

37. CDP-diacylglycerol synthetase (n-C14:1) (DASYN141), EC 2.7.7.41
   CTP + H+ + 1,2-ditetradec-7-enoyl-sn-glycerol 3-phosphate -> CDP-1,2-ditetradec-7-enoylglycerol + Diphosphate  (cytosol)
   Genes: SAG0139_RS112770 or WP_000664688.1
   MetaNetX MNXR68649

38. Phosphatidylglycerol synthase (n-C14:1) (PGSA141), EC 2.7.8.5
   CDP-1,2-ditetradec-7-enoylglycerol + Glycerol 3-phosphate -> CMP + H+ + Phosphatidylglycerophosphate (ditetradec-7-enoyl, n-C14:1)  (cytosol)
   Genes: SAG0139_RS1000000121390 or SAG0139_RS116560 or WP_000239225.1
   MetaNetX MNXR69694

39. phosphatidylglycerol phosphate phosphatase (n-C14:1) (PGPP141), EC 3.1.3.27
   H2O + Phosphatidylglycerophosphate (ditetradec-7-enoyl, n-C14:1) -> Phosphatidylglycerol (ditetradec-7-enoyl, n-C14:1) + phosphate  (cytosol)
   Genes: SAG0139_RS111330
   MetaNetX MNXR94244

40. glycerol-3-phosphate acyltransferase (C16:0) (G3PAT160), EC 2.3.1.15
   Glycerol 3-phosphate + Palmitoyl-ACP (n-C16:0ACP) -> 1-hexadecanoyl-sn-glycerol 3-phosphate + acyl carrier protein  (cytosol)
   Genes: WP_001021319.1 or (SAG0139_RS119160 and SAG0139_RS116970)
   MetaNetX MNXR69067

41. palmitoyl-1-acylglycerol-3-phosphate O-acyltransferase (ACOAAGPAT160), EC 2.3.1.51
   1-hexadecanoyl-sn-glycerol 3-phosphate + Palmitoyl-CoA (n-C16:0CoA) -> CoA + 1,2-dihexadecanoyl-sn-glycerol 3-phosphate  (cytosol)
   Genes: SAG0139_RS114400
   MetaNetX MNXR94332

42. CDP-diacylglycerol synthetase (n-C16:0) (DASYN160), EC 2.7.7.41
   CTP + H+ + 1,2-dihexadecanoyl-sn-glycerol 3-phosphate -> CDP-1,2-dihexadecanoylglycerol + Diphosphate  (cytosol)
   Genes: SAG0139_RS112770 or WP_000664688.1
   MetaNetX MNXR82153

43. Phosphatidylglycerol synthase (n-C16:0) (PGSA160), EC 2.7.8.5
   CDP-1,2-dihexadecanoylglycerol + Glycerol 3-phosphate -> CMP + H+ + Phosphatidylglycerophosphate (dihexadecanoyl, n-C16:0)  (cytosol)
   Genes: SAG0139_RS1000000121390 or SAG0139_RS116560 or WP_000239225.1
   MetaNetX MNXR69695

44. phosphatidylglycerol phosphate phosphatase (n-C16:0) (PGPP160), EC 3.1.3.27
   H2O + Phosphatidylglycerophosphate (dihexadecanoyl, n-C16:0) -> Phosphatidylglycerol (dihexadecanoyl, n-C16:0) + phosphate  (cytosol)
   Genes: SAG0139_RS111330
   MetaNetX MNXR69683

45. 1-hexadecanoyl-sn-glycerol 3-phosphate O-acyltransferase (n-C16:0) (AGPAT160), EC 2.3.1.51
   1-hexadecanoyl-sn-glycerol 3-phosphate + Palmitoyl-ACP (n-C16:0ACP) -> acyl carrier protein + 1,2-dihexadecanoyl-sn-glycerol 3-phosphate  (cytosol)
   Genes: SAG0139_RS114400
   MetaNetX MNXR81583

46. glycerol-3-phosphate acyltransferase (C16:1) (G3PAT161), EC 2.3.1.15
   Glycerol 3-phosphate + cis-hexadec-9-enoyl-[acyl-carrier protein] (n-C16:1) -> 1-hexadec-9-enoyl-sn-glycerol 3-phosphate + acyl carrier protein  (cytosol)
   Genes: WP_001021319.1 or (SAG0139_RS119160 and SAG0139_RS116970)
   MetaNetX MNXR82925

47. 1-hexadec-7-enoyl-sn-glycerol 3-phosphate O-acyltransferase (n-C16:1) (AGPAT161), EC 2.3.1.51
   1-hexadec-9-enoyl-sn-glycerol 3-phosphate + cis-hexadec-9-enoyl-[acyl-carrier protein] (n-C16:1) -> acyl carrier protein + 1,2-dihexadec-9-enoyl-sn-glycerol 3-phosphate  (cytosol)
   Genes: SAG0139_RS114400
   MetaNetX MNXR81585

48. CDP-diacylglycerol synthetase (n-C16:1) (DASYN161), EC 2.7.7.41
   CTP + H+ + 1,2-dihexadec-9-enoyl-sn-glycerol 3-phosphate -> CDP-1,2-dihexadec-9-enoylglycerol + Diphosphate  (cytosol)
   Genes: WP_000664688.1 or SAG0139_RS112770
   MetaNetX MNXR68652

49. Phosphatidylglycerol synthase (n-C16:1) (PGSA161), EC 2.7.8.5
   CDP-1,2-dihexadec-9-enoylglycerol + Glycerol 3-phosphate -> CMP + H+ + Phosphatidylglycerophosphate (dihexadec-9-enoyl, n-C16:1)  (cytosol)
   Genes: WP_000239225.1 or SAG0139_RS116560 or SAG0139_RS1000000121390
   MetaNetX MNXR69697

50. phosphatidylglycerol phosphate phosphatase (n-C16:1) (PGPP161), EC 3.1.3.27
   H2O + Phosphatidylglycerophosphate (dihexadec-9-enoyl, n-C16:1) -> Phosphatidylglycerol (dihexadec-9-enoyl, n-C16:1) + phosphate  (cytosol)
   Genes: SAG0139_RS111330
   MetaNetX MNXR69685

51. glycerol-3-phosphate acyltransferase (C18:0) (G3PAT180), EC 2.3.1.15
   Glycerol 3-phosphate + Octadecanoyl-ACP (n-C18:0ACP) -> 1-octadecanoyl-sn-glycerol 3-phosphate + acyl carrier protein  (cytosol)
   Genes: WP_001021319.1 or (SAG0139_RS119160 and SAG0139_RS116970)
   MetaNetX MNXR82926

52. stearoyl-1-acylglycerol-3-phosphate O-acyltransferase (ACOAAGPAT180), EC 2.3.1.51
   1-octadecanoyl-sn-glycerol 3-phosphate + Stearoyl-CoA (n-C18:0CoA) -> CoA + 1,2-dioctadecanoyl-sn-glycerol 3-phosphate  (cytosol)
   Genes: SAG0139_RS114400
   MetaNetX MNXR94334

53. CDP-diacylglycerol synthetase (n-C18:0) (DASYN180), EC 2.7.7.41
   CTP + H+ + 1,2-dioctadecanoyl-sn-glycerol 3-phosphate -> CDP-1,2-dioctadecanoylglycerol + Diphosphate  (cytosol)
   Genes: SAG0139_RS112770 or WP_000664688.1
   MetaNetX MNXR82154

54. Phosphatidylglycerol synthase (n-C18:0) (PGSA180), EC 2.7.8.5
   CDP-1,2-dioctadecanoylglycerol + Glycerol 3-phosphate -> CMP + H+ + Phosphatidylglycerophosphate (dioctadecanoyl, n-C18:0)  (cytosol)
   Genes: SAG0139_RS116560 or SAG0139_RS1000000121390 or WP_000239225.1
   MetaNetX MNXR69698

55. phosphatidylglycerol phosphate phosphatase (n-C18:0) (PGPP180), EC 3.1.3.27
   H2O + Phosphatidylglycerophosphate (dioctadecanoyl, n-C18:0) -> Phosphatidylglycerol (dioctadecanoyl, n-C18:0) + phosphate  (cytosol)
   Genes: SAG0139_RS111330
   MetaNetX MNXR69686

56. Phosphatidylserine syntase (n-C18:0) (PSSA180), EC 2.7.8.8
   CDP-1,2-dioctadecanoylglycerol + L-serine -> CMP + H+ + phosphatidylserine (dioctadecanoyl, n-C18:0)  (cytosol)
   MetaNetX MNXR69817

57. Phosphatidylserine decarboxylase (n-C18:0) (PSD180), EC 4.1.1.65
   H+ + phosphatidylserine (dioctadecanoyl, n-C18:0) -> CO2 + phosphatidylethanolamine (dioctadecanoyl, n-C18:0)  (cytosol)
   MetaNetX MNXR69806

58. Phosphatidate phosphatase (n-C18:0) (PAPA180), EC 3.1.3.4
   H2O + 1,2-dioctadecanoyl-sn-glycerol 3-phosphate -> 1,2-Diacyl-sn-glycerol (dioctadecanoyl, n-C18:0) + phosphate  (cytosol)
   MetaNetX MNXR94236

59. diacylglycerol kinase (n-C18:0) (DAGK180), EC 2.7.1.107
   1,2-Diacyl-sn-glycerol (dioctadecanoyl, n-C18:0) + ATP -> ADP + H+ + 1,2-dioctadecanoyl-sn-glycerol 3-phosphate  (cytosol)
   Genes: SAG0139_RS112120 or WP_017645083.1 or WP_000744293.1 or WP_000833762.1
   MetaNetX MNXR94183

60. 1-octadecanoyl-sn-glycerol 3-phosphate O-acyltransferase (n-C18:0) (AGPAT180), EC 2.3.1.51
   1-octadecanoyl-sn-glycerol 3-phosphate + Octadecanoyl-ACP (n-C18:0ACP) -> acyl carrier protein + 1,2-dioctadecanoyl-sn-glycerol 3-phosphate  (cytosol)
   Genes: SAG0139_RS114400
   MetaNetX MNXR81586

61. glycerol-3-phosphate acyltransferase (C18:1) (G3PAT181), EC 2.3.1.15
   Glycerol 3-phosphate + cis-octadec-11-enoyl-[acyl-carrier protein] (n-C18:1) -> 1-octadec-11-enoyl-sn-glycerol 3-phosphate + acyl carrier protein  (cytosol)
   Genes: WP_001021319.1 or (SAG0139_RS116970 and SAG0139_RS119160)
   MetaNetX MNXR82928

62. 1-octadec-7-enoyl-sn-glycerol 3-phosphate O-acyltransferase (n-C18:1) (AGPAT181), EC 2.3.1.51
   1-octadec-11-enoyl-sn-glycerol 3-phosphate + cis-octadec-11-enoyl-[acyl-carrier protein] (n-C18:1) -> acyl carrier protein + 1,2-dioctadec-11-enoyl-sn-glycerol 3-phosphate  (cytosol)
   Genes: SAG0139_RS114400
   MetaNetX MNXR81588

63. CDP-diacylglycerol synthetase (n-C18:1) (DASYN181), EC 2.7.7.41
   CTP + H+ + 1,2-dioctadec-11-enoyl-sn-glycerol 3-phosphate -> CDP-1,2-dioctadec-11-enoylglycerol + Diphosphate  (cytosol)
   Genes: WP_000664688.1 or SAG0139_RS112770
   MetaNetX MNXR68654

64. Phosphatidylglycerol synthase (n-C18:1) (PGSA181), EC 2.7.8.5
   CDP-1,2-dioctadec-11-enoylglycerol + Glycerol 3-phosphate -> CMP + H+ + Phosphatidylglycerophosphate (dioctadec-11-enoyl, n-C18:1)  (cytosol)
   Genes: SAG0139_RS1000000121390 or SAG0139_RS116560 or WP_000239225.1
   MetaNetX MNXR69699

65. phosphatidylglycerol phosphate phosphatase (n-C18:1) (PGPP181), EC 3.1.3.27
   H2O + Phosphatidylglycerophosphate (dioctadec-11-enoyl, n-C18:1) -> Phosphatidylglycerol (dioctadec-11-enoyl, n-C18:1) + phosphate  (cytosol)
   Genes: SAG0139_RS111330
   MetaNetX MNXR69687

66. anteisopentadecanoyl-glycerol-3-phosphate O-acyltransferase (G3PATAI15), EC 2.3.1.15
   fa4coa,Anteiso-C15:0 CoA Anteisopentadecanoyl-CoA + Glycerol 3-phosphate + H+ -> 1-anteisopentadecanoyl-sn-glycerol 3-phosphate (12-methyl-tetradecanoyl, anteiso-C15) + CoA  (cytosol)
   Genes: WP_001021319.1 or (SAG0139_RS119160 and SAG0139_RS116970)
   MetaNetX MNXR28666

67. anteisopentadecanoyl-1-acylglycerol-3-phosphate O-acyltransferase (ACOAAGPATAI15), EC 2.3.1.51
   1-anteisopentadecanoyl-sn-glycerol 3-phosphate (12-methyl-tetradecanoyl, anteiso-C15) + fa4coa,Anteiso-C15:0 CoA Anteisopentadecanoyl-CoA -> CoA + H+ + 1,2-dianteisopentadecanoyl-sn-glycerol 3-phosphate (12-methyl-tetradecanoyl, anteiso-C15)  (cytosol)
   Genes: SAG0139_RS114400
   MetaNetX MNXR28675

68. anteisopentadecanoyl-phosphatidate cytidylyltransferase (DASYNAI15), EC 2.7.7.41
   CTP + H+ + 1,2-dianteisopentadecanoyl-sn-glycerol 3-phosphate (12-methyl-tetradecanoyl, anteiso-C15) -> CDP-1,2-dianteisopentadecanoylglycerol (12-methyl-tetradecanoyl, anteiso-C15) + Diphosphate  (cytosol)
   Genes: SAG0139_RS112770 or WP_000664688.1
   MetaNetX MNXR80505

69. anteisopentadecanoyl-CDPdiacylglycerolsn-glycerol-3-phosphate 3-phosphatidyltransferase (PGSAAI15), EC 2.7.8.5
   CDP-1,2-dianteisopentadecanoylglycerol (12-methyl-tetradecanoyl, anteiso-C15) + Glycerol 3-phosphate -> CMP + H+ + Phosphatidylglycerophosphate (12-methyl-tetradecanoyl, anteiso-C15)  (cytosol)
   Genes: WP_000239225.1 or SAG0139_RS116560 or SAG0139_RS1000000121390
   MetaNetX MNXR28720

70. anteisopentadecanoyl-Phosphatidylglycerophosphate phosphohydrolase (PGPPAI15), EC 3.1.3.27
   H2O + Phosphatidylglycerophosphate (12-methyl-tetradecanoyl, anteiso-C15) -> Phosphatidylglycerol (12-methyl-tetradecanoyl, anteiso-C15) + phosphate  (cytosol)
   Genes: SAG0139_RS111330
   MetaNetX MNXR28726

71. anteisoheptadecanoyl-glycerol-3-phosphate O-acyltransferase (G3PATAI17), EC 2.3.1.15
   fa12coa,Anteiso-C17:0 CoA Anteisoheptadecanoyl-CoA + Glycerol 3-phosphate -> 1-anteisoheptadecanoyl-sn-glycerol 3-phosphate (14-methyl-hexadecanoyl, anteiso-C17) + CoA  (cytosol)
   Genes: WP_001021319.1 or (SAG0139_RS116970 and SAG0139_RS119160)
   MetaNetX MNXR28663

72. anteisoheptadecanoyl-1-acylglycerol-3-phosphate O-acyltransferase (ACOAAGPATAI17), EC 2.3.1.51
   1-anteisoheptadecanoyl-sn-glycerol 3-phosphate (14-methyl-hexadecanoyl, anteiso-C17) + fa12coa,Anteiso-C17:0 CoA Anteisoheptadecanoyl-CoA -> CoA + 1,2-dianteisoheptadecanoyl-sn-glycerol 3-phosphate (14-methyl-hexadecanoyl, anteiso-C17)  (cytosol)
   Genes: SAG0139_RS114400
   MetaNetX MNXR28671

73. anteisoheptadecanoyl-phosphatidate cytidylyltransferase (DASYNAI17), EC 2.7.7.41
   CTP + H+ + 1,2-dianteisoheptadecanoyl-sn-glycerol 3-phosphate (14-methyl-hexadecanoyl, anteiso-C17) -> CDP-1,2-dianteisoheptadecanoylglycerol (14-methyl-hexadecanoyl, anteiso-C17) + Diphosphate  (cytosol)
   Genes: SAG0139_RS112770 or WP_000664688.1
   MetaNetX MNXR80502

74. anteisoheptadecanoyl-CDPdiacylglycerolsn-glycerol-3-phosphate 3-phosphatidyltransferase (PGSAAI17), EC 2.7.8.5
   CDP-1,2-dianteisoheptadecanoylglycerol (14-methyl-hexadecanoyl, anteiso-C17) + Glycerol 3-phosphate -> CMP + H+ + Phosphatidylglycerophosphate (14-methyl-hexadecanoyl, anteiso-C17)  (cytosol)
   Genes: SAG0139_RS116560 or SAG0139_RS1000000121390 or WP_000239225.1
   MetaNetX MNXR28717

75. anteisoheptadecanoyl-Phosphatidylglycerophosphate phosphohydrolase (PGPPAI17), EC 3.1.3.27
   H2O + Phosphatidylglycerophosphate (14-methyl-hexadecanoyl, anteiso-C17) -> Phosphatidylglycerol (14-methyl-hexadecanoyl, anteiso-C17) + phosphate  (cytosol)
   Genes: SAG0139_RS111330
   MetaNetX MNXR28723

76. anteisoheptadecanoyl-CDPdiacylglycerol-serine O-phosphatidyltransferase (PSSAAI17), EC 2.7.8.8
   CDP-1,2-dianteisoheptadecanoylglycerol (14-methyl-hexadecanoyl, anteiso-C17) + L-serine -> CMP + H+ + Phosphatidylserine (14-methyl-hexadecanoyl, anteiso-C17)  (cytosol)
   MetaNetX MNXR28684

77. anteisoheptadecanoyl-phosphatidylserine decarboxylase (PSDAI17), EC 4.1.1.65
   H+ + Phosphatidylserine (14-methyl-hexadecanoyl, anteiso-C17) -> CO2 + Phosphatidylethanolamine (14-methyl-hexadecanoyl, anteiso-C17)  (cytosol)
   MetaNetX MNXR28690

78. anteisoheptadecanoyl-phosphatidic acid phosphatase (PAAI17P), EC 3.1.3.4
   H2O + 1,2-dianteisoheptadecanoyl-sn-glycerol 3-phosphate (14-methyl-hexadecanoyl, anteiso-C17) -> 1,2-Dianteisoheptadecanoyl-sn-glycerol + phosphate  (cytosol)
   MetaNetX MNXR28696

79. anteisoheptadecanoyl-UDP-glucosyltransferase (monoglucosyl) (AIHDUDPMG)
   1,2-Dianteisoheptadecanoyl-sn-glycerol + UDPglucose <-> H+ + Monoglucosyl-1,2 dianteisoheptadecanoylglycerol + UDP  (cytosol)
   MetaNetX MNXR80529

80. anteisoheptadecanoyl-UDP-glucosyltransferase (diglucosyl) (AIHDUPDG)
   Monoglucosyl-1,2 dianteisoheptadecanoylglycerol + UDPglucose <-> Diglucosyl-1,2 dianteisoheptadecanoylglycerol + H+ + UDP  (cytosol)
   MetaNetX MNXR80520

81. anteisoheptadecanoyl-Diacylglycerol kinase (IAHDGK), EC 2.7.1.107
   1,2-Dianteisoheptadecanoyl-sn-glycerol + ATP -> ADP + H+ + 1,2-dianteisoheptadecanoyl-sn-glycerol 3-phosphate (14-methyl-hexadecanoyl, anteiso-C17)  (cytosol)
   Genes: SAG0139_RS112120 or WP_017645083.1 or WP_000744293.1 or WP_000833762.1
   MetaNetX MNXR28711

82. isotetradecanoyl-glycerol-3-phosphate O-acyltransferase (G3PATI14), EC 2.3.1.15
   Glycerol 3-phosphate + H+ + fa1coa,Iso-C14:0 CoA Isotetradecanoyl-CoA -> 1-isotetradecanoyl-sn-glycerol 3-phosphate (12-methyl-tridecanoyl, iso-C14) + CoA  (cytosol)
   Genes: WP_001021319.1 or (SAG0139_RS116970 and SAG0139_RS119160)
   MetaNetX MNXR28664

83. isotetradecanoyl-1-acylglycerol-3-phosphate O-acyltransferase (ACOAAGPATI14), EC 2.3.1.51
   1-isotetradecanoyl-sn-glycerol 3-phosphate (12-methyl-tridecanoyl, iso-C14) + fa1coa,Iso-C14:0 CoA Isotetradecanoyl-CoA -> CoA + H+ + 1,2-diisotetradecanoyl-sn-glycerol 3-phosphate (12-methyl-tridecanoyl, iso-C14)  (cytosol)
   Genes: SAG0139_RS114400
   MetaNetX MNXR28673

84. isotetradecanoyl-phosphatidate cytidylyltransferase (DASYNI14), EC 2.7.7.41
   CTP + H+ + 1,2-diisotetradecanoyl-sn-glycerol 3-phosphate (12-methyl-tridecanoyl, iso-C14) -> CDP-1,2-diisotetradecanoylglycerol (12-methyl-tridecanoyl, iso-C14) + Diphosphate  (cytosol)
   Genes: SAG0139_RS112770 or WP_000664688.1
   MetaNetX MNXR80503

85. isotetradecanoyl-CDPdiacylglycerolsn-glycerol-3-phosphate 3-phosphatidyltransferase (PGSAI14), EC 2.7.8.5
   CDP-1,2-diisotetradecanoylglycerol (12-methyl-tridecanoyl, iso-C14) + Glycerol 3-phosphate -> CMP + H+ + Phosphatidylglycerophosphate (12-methyltridecanoyl, iso-C14)  (cytosol)
   Genes: SAG0139_RS1000000121390 or SAG0139_RS116560 or WP_000239225.1
   MetaNetX MNXR28718

86. isotetradecanoyl-Phosphatidylglycerophosphate phosphohydrolase (PGPPI14), EC 3.1.3.27
   H2O + Phosphatidylglycerophosphate (12-methyltridecanoyl, iso-C14) -> Phosphatidylglycerol (12-methyltridecanoyl, iso-C14) + phosphate  (cytosol)
   Genes: SAG0139_RS111330
   MetaNetX MNXR28724

87. isopentadecanoyl-glycerol-3-phosphate O-acyltransferase (G3PATI15), EC 2.3.1.15
   Glycerol 3-phosphate + H+ + fa3coa,Iso-C15:0 CoA Isopentadecanoyl-CoA -> 1-isopentadecanoyl-sn-glycerol 3-phosphate (13-methyl-tetradecanoyl, iso-C15) + CoA  (cytosol)
   Genes: WP_001021319.1 or (SAG0139_RS119160 and SAG0139_RS116970)
   MetaNetX MNXR28665

88. isopentadecanoyl-1-acylglycerol-3-phosphate O-acyltransferase (ACOAAGPATI15), EC 2.3.1.51
   1-isopentadecanoyl-sn-glycerol 3-phosphate (13-methyl-tetradecanoyl, iso-C15) + fa3coa,Iso-C15:0 CoA Isopentadecanoyl-CoA -> CoA + H+ + 1,2-diisopentadecanoyl-sn-glycerol 3-phosphate (13-methyl-tetradecanoyl, iso-C15)  (cytosol)
   Genes: SAG0139_RS114400
   MetaNetX MNXR28674

89. isopentadecanoyl-phosphatidate cytidylyltransferase (DASYNI15), EC 2.7.7.41
   CTP + H+ + 1,2-diisopentadecanoyl-sn-glycerol 3-phosphate (13-methyl-tetradecanoyl, iso-C15) -> CDP-1,2-diisopentadecanoylglycerol (13-methyl-tetradecanoyl, iso-C15) + Diphosphate  (cytosol)
   Genes: WP_000664688.1 or SAG0139_RS112770
   MetaNetX MNXR80504

90. isopentadecanoyl-CDPdiacylglycerolsn-glycerol-3-phosphate 3-phosphatidyltransferase (PGSAI15), EC 2.7.8.5
   CDP-1,2-diisopentadecanoylglycerol (13-methyl-tetradecanoyl, iso-C15) + Glycerol 3-phosphate -> CMP + H+ + Phosphatidylglycerophosphate (13-methyltetradecanoyl, iso-C15)  (cytosol)
   Genes: WP_000239225.1 or SAG0139_RS1000000121390 or SAG0139_RS116560
   MetaNetX MNXR28719

91. isopentadecanoyl-Phosphatidylglycerophosphate phosphohydrolase (PGPPI15), EC 3.1.3.27
   H2O + Phosphatidylglycerophosphate (13-methyltetradecanoyl, iso-C15) -> Phosphatidylglycerol (13-methyltetradecanoyl, iso-C15) + phosphate  (cytosol)
   Genes: SAG0139_RS111330
   MetaNetX MNXR28725

92. isohexadecanoyl-glycerol-3-phosphate O-acyltransferase (G3PATI16), EC 2.3.1.15
   Glycerol 3-phosphate + H+ + fa6coa,Iso-C16:0 CoA Isohexadecanoyl-CoA -> 1-isohexadecanoyl-sn-glycerol 3-phosphate (14-methyl-pentadecanoyl, iso-C16) + CoA  (cytosol)
   Genes: WP_001021319.1 or (SAG0139_RS116970 and SAG0139_RS119160)
   MetaNetX MNXR28667

93. isohexadecanoyl-1-acylglycerol-3-phosphate O-acyltransferase (ACOAAGPATI16), EC 2.3.1.51
   1-isohexadecanoyl-sn-glycerol 3-phosphate (14-methyl-pentadecanoyl, iso-C16) + fa6coa,Iso-C16:0 CoA Isohexadecanoyl-CoA -> CoA + H+ + 1,2-diisohexadecanoyl-sn-glycerol 3-phosphate (14-methyl-pentadecanoyl, iso-C16)  (cytosol)
   Genes: SAG0139_RS114400
   MetaNetX MNXR28676

94. isohexadecanoyl-phosphatidate cytidylyltransferase (DASYNI16), EC 2.7.7.41
   CTP + H+ + 1,2-diisohexadecanoyl-sn-glycerol 3-phosphate (14-methyl-pentadecanoyl, iso-C16) -> CDP-1,2-diisohexadecanoylglycerol (14-methyl-pentadecanoyl, iso-C16) + Diphosphate  (cytosol)
   Genes: WP_000664688.1 or SAG0139_RS112770
   MetaNetX MNXR80506

95. isohexadecanoyl-CDPdiacylglycerolsn-glycerol-3-phosphate 3-phosphatidyltransferase (PGSAI16), EC 2.7.8.5
   CDP-1,2-diisohexadecanoylglycerol (14-methyl-pentadecanoyl, iso-C16) + Glycerol 3-phosphate -> CMP + H+ + Phosphatidylglycerophosphate (14-methylpentadecanoyl, iso-C16)  (cytosol)
   Genes: WP_000239225.1 or SAG0139_RS1000000121390 or SAG0139_RS116560
   MetaNetX MNXR28721

96. isohexadecanoyl-Phosphatidylglycerophosphate phosphohydrolase (PGPPI16), EC 3.1.3.27
   H2O + Phosphatidylglycerophosphate (14-methylpentadecanoyl, iso-C16) -> Phosphatidylglycerol (14-methylpentadecanoyl, iso-C16) + phosphate  (cytosol)
   Genes: SAG0139_RS111330
   MetaNetX MNXR28727

97. isoheptadecanoyl-glycerol-3-phosphate O-acyltransferase (G3PATI17), EC 2.3.1.15
   Glycerol 3-phosphate + fa11coa, Iso-C17:0 CoA Isoheptadecanoyl-CoA -> 1-isoheptadecanoyl-sn-glycerol 3-phosphate (15-methyl-hexadecanoyl, iso-C17) + CoA  (cytosol)
   Genes: WP_001021319.1 or (SAG0139_RS116970 and SAG0139_RS119160)
   MetaNetX MNXR28662

98. isoheptadecanoyl-1-acylglycerol-3-phosphate O-acyltransferase (ACOAAGPATI17), EC 2.3.1.51
   1-isoheptadecanoyl-sn-glycerol 3-phosphate (15-methyl-hexadecanoyl, iso-C17) + fa11coa, Iso-C17:0 CoA Isoheptadecanoyl-CoA -> CoA + 1,2-diisoheptadecanoyl-sn-glycerol 3-phosphate (15-methyl-hexadecanoyl, iso-C17)  (cytosol)
   Genes: SAG0139_RS114400
   MetaNetX MNXR28672

99. isoheptadecanoyl-phosphatidate cytidylyltransferase (DASYNI17), EC 2.7.7.41
   CTP + H+ + 1,2-diisoheptadecanoyl-sn-glycerol 3-phosphate (15-methyl-hexadecanoyl, iso-C17) -> CDP-1,2-diisoheptadecanoylglycerol (15-methyl-hexadecanoyl, iso-C17) + Diphosphate  (cytosol)
   Genes: SAG0139_RS112770 or WP_000664688.1
   MetaNetX MNXR80501

100. isoheptadecanoyl-CDPdiacylglycerolsn-glycerol-3-phosphate 3-phosphatidyltransferase (PGSAI17), EC 2.7.8.5
   CDP-1,2-diisoheptadecanoylglycerol (15-methyl-hexadecanoyl, iso-C17) + Glycerol 3-phosphate -> CMP + H+ + Phosphatidylglycerophosphate (15-methyl-hexadecanoyl, iso-C17)  (cytosol)
   Genes: WP_000239225.1 or SAG0139_RS116560 or SAG0139_RS1000000121390
   MetaNetX MNXR28716

101. isoheptadecanoyl-Phosphatidylglycerophosphate phosphohydrolase (PGPPI17), EC 3.1.3.27
   H2O + Phosphatidylglycerophosphate (15-methyl-hexadecanoyl, iso-C17) -> Phosphatidylglycerol (15-methyl-hexadecanoyl, iso-C17) + phosphate  (cytosol)
   Genes: SAG0139_RS111330
   MetaNetX MNXR28722

102. isoheptadecanoyl-CDPdiacylglycerol-serine O-phosphatidyltransferase (PSSAI17), EC 2.7.8.8
   CDP-1,2-diisoheptadecanoylglycerol (15-methyl-hexadecanoyl, iso-C17) + L-serine -> CMP + H+ + Phosphatidylserine (15-methyl-hexadecanoyl, iso-C17)  (cytosol)
   MetaNetX MNXR28683

103. isoheptadecanoyl-phosphatidylserine decarboxylase (PSDI17), EC 4.1.1.65
   H+ + Phosphatidylserine (15-methyl-hexadecanoyl, iso-C17) -> CO2 + Phosphatidylethanolamine (15-methyl-hexadecanoyl, iso-C17)  (cytosol)
   MetaNetX MNXR28689

104. isoheptadecanoyl-phosphatidic acid phosphatase (PAI17P), EC 3.1.3.4
   H2O + 1,2-diisoheptadecanoyl-sn-glycerol 3-phosphate (15-methyl-hexadecanoyl, iso-C17) -> 1,2-Diisoheptadecanoyl-sn-glycerol + phosphate  (cytosol)
   MetaNetX MNXR28695

105. isoheptadecanoyl-Diacylglycerol kinase (IHDGK), EC 2.7.1.107
   1,2-Diisoheptadecanoyl-sn-glycerol + ATP -> ADP + H+ + 1,2-diisoheptadecanoyl-sn-glycerol 3-phosphate (15-methyl-hexadecanoyl, iso-C17)  (cytosol)
   Genes: WP_000833762.1 or WP_000744293.1 or SAG0139_RS112120 or WP_017645083.1
   MetaNetX MNXR28710

106. glycerol-3-phosphate cytidylyltransferase (G3PCT), EC 2.7.7.39
   CTP + Glycerol 3-phosphate + H+ -> CDPglycerol + Diphosphate  (cytosol)
   MetaNetX MNXR99874

107. Glycerol-3-Phosphate Dehydrogenase (NAD) (G3PD1), EC 1.1.1.94
   Glycerol 3-phosphate + NAD+ <-> Dihydroxyacetone phosphate + H+ + NADH  (cytosol)
   Genes: SAG0139_RS120270 or SAG0139_RS120270
   MetaNetX MNXR2438

108. Alkaline Phosphatase (ALKP), EC 3.1.3.1
   Dihydroxyacetone phosphate + H2O -> glycerone + phosphate  (cytosol)
   Genes: QOR44_RS06790 [WP_000721261.1]
   MetaNetX MNXR662

109. glycerol-3-phosphate dehydrogenase (NADP) (G3PD2), EC 1.1.1.94
   Glycerol 3-phosphate + NADP+ -> Dihydroxyacetone phosphate + H+ + NADPH  (cytosol)
   Genes: SAG0139_RS120270 or SAG0139_RS120270
   Rhea 11099; KEGG R00844; MetaNetX MNXR99877

110. glycerol 3 phosphate oxidase (G3PO), EC 1.1.3.21
   Glycerol 3-phosphate + O2 -> Dihydroxyacetone phosphate + Hydrogen peroxide  (cytosol)
   Genes: glpO [WP_000396084.1] or SAG0139_RS119395
   MetaNetX MNXR14674

111. apolipoprotein N acyl transferase (APAT), EC 2.3.1.-
   Acetyl-CoA + H2O + 2,3,4,5-Tetrahydrodipicolinate <-> N Acetyl L 2 amino 6 oxopimelate + CoA  (cytosol)
   Genes: 1154863.3.409.peg
   MetaNetX MNXR7835

112. CTP:D-fructose-6-phosphate 1-phosphotransferase (CTPF6PT)
   CTP + D-Fructose 6-phosphate <-> CDP + D-Fructose 1,6-bisphosphate + H+  (cytosol)
   Genes: SAG0139_RS112595

113. diacylglycerol kinase (n-C12:0) (DAGK120), EC 2.7.1.107
   1,2-Diacyl-sn-glycerol (didodecanoyl, n-C12:0) + ATP -> ADP + H+ + 1,2-didodecanoyl-sn-glycerol 3-phosphate  (cytosol)
   Genes: WP_017645083.1 or SAG0139_RS112120 or WP_000744293.1 or WP_000833762.1
   MetaNetX MNXR94179

114. diacylglycerol kinase (n-C14:0) (DAGK140), EC 2.7.1.107
   1,2-Diacyl-sn-glycerol (ditetradecanoyl, n-C14:0) + ATP -> ADP + H+ + 1,2-ditetradecanoyl-sn-glycerol 3-phosphate  (cytosol)
   Genes: WP_000833762.1 or WP_000744293.1 or SAG0139_RS112120 or WP_017645083.1
   MetaNetX MNXR94180

115. diacylglycerol kinase (n-C14:1) (DAGK141), EC 2.7.1.107
   1,2-Diacyl-sn-glycerol (ditetradec-7-enoyl, n-C14:1) + ATP -> ADP + H+ + 1,2-ditetradec-7-enoyl-sn-glycerol 3-phosphate  (cytosol)
   Genes: WP_017645083.1 or SAG0139_RS112120 or WP_000744293.1 or WP_000833762.1
   MetaNetX MNXR94181

116. diacylglycerol kinase (n-C16:0) (DAGK160), EC 2.7.1.107
   1,2-Diacyl-sn-glycerol (dihexadecanoyl, n-C16:0) + ATP -> ADP + H+ + 1,2-dihexadecanoyl-sn-glycerol 3-phosphate  (cytosol)
   Genes: WP_000744293.1 or WP_000833762.1 or WP_017645083.1 or SAG0139_RS112120
   MetaNetX MNXR82117

117. diacylglycerol kinase (n-C16:1) (DAGK161), EC 2.7.1.107
   1,2-Diacyl-sn-glycerol (dihexadec-9-enoyl, n-C16:1) + ATP -> ADP + H+ + 1,2-dihexadec-9-enoyl-sn-glycerol 3-phosphate  (cytosol)
   Genes: SAG0139_RS112120 or WP_017645083.1 or WP_000744293.1 or WP_000833762.1
   MetaNetX MNXR94182

118. diacylglycerol kinase (n-C18:1) (DAGK181), EC 2.7.1.107
   1,2-Diacyl-sn-glycerol (dioctadec-11-enoyl, n-C18:1) + ATP -> ADP + H+ + 1,2-dioctadec-11-enoyl-sn-glycerol 3-phosphate  (cytosol)
   Genes: WP_000833762.1 or WP_000744293.1 or WP_017645083.1 or SAG0139_RS112120
   MetaNetX MNXR94184

119. Ethanolamine-Phosphate Cytidylyltransferase (EPCTX), EC 2.7.7.14
   (2-Aminoethyl)phosphonate + CTP + H+ -> CMP-2-aminoethylphosphonate + Diphosphate  (cytosol)
   Genes: SAG0139_RS118215

120. Glycerophosphodiester Phosphodiesterase (Glycerophosphocholine) (GPDDA1), EC 3.1.4.2, 3.1.4.46
   sn-Glycero-3-phosphocholine + H2O -> Choline + Glycerol 3-phosphate + H+  (cytosol)
   Genes: SAG0139_RS120960 or WP_000942622.1
   Rhea 16064; KEGG R01030; MetaNetX MNXR100410

121. Choline dehydrogenase (NADP) (CHOLDH)
   Choline + NADP+ <-> betaine aldehyde + H+ + NADPH  (cytosol)
   Genes: SAG0139_RS119010 or SAG0139_RS121155 or QOR44_RS07990 [WP_001200719.1] or SAG0139_RS120750 or SAG0139_RS120745

122. Choline Kinase (CHOLK), EC 2.7.1.32
   ATP + Choline -> ADP + choline phosphate(1-) + H+  (cytosol)
   Genes: WP_000659719.1 or SAG0139_RS120555
   Rhea 12840; KEGG R01021; MetaNetX MNXR96702

123. Glycerophosphodiester phosphodiesterase (Glycerophosphoethanolamine) (GPDDA2), EC 3.1.4.46
   sn-Glycero-3-phosphoethanolamine + H2O -> Ethanolamine + Glycerol 3-phosphate + H+  (cytosol)
   Genes: SAG0139_RS120960 or WP_000942622.1
   MetaNetX MNXR2803

124. Glycerophosphodiester phosphodiesterase (Glycerophosphoglycerol) (GPDDA4), EC 3.1.4.46
   Glycerophosphoglycerol + H2O -> Glycerol 3-phosphate + Glycerol + H+  (cytosol)
   Genes: SAG0139_RS120960 or WP_000942622.1
   MetaNetX MNXR69183

125. anteisopentadecanoyl-Diacylglycerol kinase (IAPDGK), EC 2.7.1.107
   1,2-Dianteisopentadecanoyl-sn-glycerol + ATP -> ADP + H+ + 1,2-dianteisopentadecanoyl-sn-glycerol 3-phosphate (12-methyl-tetradecanoyl, anteiso-C15)  (cytosol)
   Genes: SAG0139_RS112120 or WP_017645083.1 or WP_000744293.1 or WP_000833762.1
   MetaNetX MNXR28714

126. isohexadecanoyl-Diacylglycerol kinase (IHXDGK), EC 2.7.1.107
   1,2-Diisohexadecanoyl-sn-glycerol + ATP -> ADP + H+ + 1,2-diisohexadecanoyl-sn-glycerol 3-phosphate (14-methyl-pentadecanoyl, iso-C16)  (cytosol)
   Genes: WP_000744293.1 or WP_000833762.1 or WP_017645083.1 or SAG0139_RS112120
   MetaNetX MNXR28715

127. isopentadecanoyl-Diacylglycerol kinase (IPDGK), EC 2.7.1.107
   1,2-Diisopentadecanoyl-sn-glycerol + ATP -> ADP + H+ + 1,2-diisopentadecanoyl-sn-glycerol 3-phosphate (13-methyl-tetradecanoyl, iso-C15)  (cytosol)
   Genes: WP_000744293.1 or WP_000833762.1 or SAG0139_RS112120 or WP_017645083.1
   MetaNetX MNXR28713

128. isotetradecanoyl-Diacylglycerol kinase (ITDGK), EC 2.7.1.107
   1,2-Diisotetradecanoyl-sn-glycerol + ATP -> ADP + H+ + 1,2-diisotetradecanoyl-sn-glycerol 3-phosphate (12-methyl-tridecanoyl, iso-C14)  (cytosol)
   Genes: WP_017645083.1 or SAG0139_RS112120 or WP_000833762.1 or WP_000744293.1
   MetaNetX MNXR28712

129. Lysolecithin 2,3-acylmutase (LPCHOL23AM)
   2-Acyl-Sn-Glycero-3-Phosphocholine <-> lysophosphatidylcholine  (cytosol)
   Genes: glmM [WP_000521427.1] or SAG0139_RS114920

130. CTP:N-methylethanolamine-phosphate cytidylyltransferase (MEAPCT)
   N-methylethanolaminium phosphate(1-) + CTP + H+ <-> CDP-N-methylethanolamine + Diphosphate  (cytosol)
   Genes: SAG0139_RS112485 or WP_001868335.1

131. Phosphoethanolamine Cytidyltransferase (PETHCT), EC 2.7.7.14
   CTP + O-phosphonatoethanaminium(1-) + H+ -> CDP-ethanolamine(1-) + Diphosphate  (cytosol)
   Genes: SAG0139_RS118215
   Rhea 24595; KEGG R02038; MetaNetX MNXR102498

132. Alkyl Acylglycerol Phosphoethanolamine Transferase (AGLPET)
   1-alkyl 2-acylglycerol + CDP-ethanolamine(1-) + H+ -> 1-alkyl 2-acylglycerol 3-phosphoethanolamine + CMP + H2O  (cytosol)
   Genes: SAG0139_RS118440 or mraY [WP_000480020.1]